One subsystem of Model Exported from COBRA Toolbox (ashi198/GSMM_internship), a genome-scale metabolic model of an organism or community that the file does not name: 18 reactions and 6 genes.

1. Hydrolysis of L-alanyl-L-aspartate
   L-alanyl-L-aspartate + H2O <-> L-alanine + L-aspartate  (cytoplasm)
   Genes: fig|6666666.1014822.peg.2354 or fig|6666666.1014822.peg.241 or fig|6666666.1014822.peg.3993 or fig|6666666.1014822.peg.1367 or fig|6666666.1014822.peg.129 or fig|6666666.1014822.peg.842 or fig|6666666.1014822.peg.129

2. Hydrolysis of L-alanyl-L-glutamine
   L-alanyl-L-glutamine + H2O <-> L-alanine + L-glutamine  (cytoplasm)
   Genes: fig|6666666.1014822.peg.2354 or fig|6666666.1014822.peg.241 or fig|6666666.1014822.peg.3993 or fig|6666666.1014822.peg.1367 or fig|6666666.1014822.peg.129 or fig|6666666.1014822.peg.842 or fig|6666666.1014822.peg.129

3. Hydrolysis of L-alanyl-L-glutamate
   L-alanyl-L-glutamate + H2O <-> L-alanine + L-glutamate  (cytoplasm)
   Genes: fig|6666666.1014822.peg.2354 or fig|6666666.1014822.peg.241 or fig|6666666.1014822.peg.3993 or fig|6666666.1014822.peg.1367 or fig|6666666.1014822.peg.129 or fig|6666666.1014822.peg.842 or fig|6666666.1014822.peg.129

4. Hydrolysis of L-alanylglycine
   L-alanylglycine + H2O <-> L-alanine + Glycine  (cytoplasm)
   Genes: fig|6666666.1014822.peg.2354 or fig|6666666.1014822.peg.241 or fig|6666666.1014822.peg.3993 or fig|6666666.1014822.peg.1367 or fig|6666666.1014822.peg.129 or fig|6666666.1014822.peg.842 or fig|6666666.1014822.peg.129

5. Hydrolysis of L-alanyl-L-histidine
   L-alanyl-L-histidine + H2O <-> L-alanine + L-histidine  (cytoplasm)
   Genes: fig|6666666.1014822.peg.2354 or fig|6666666.1014822.peg.241 or fig|6666666.1014822.peg.3993 or fig|6666666.1014822.peg.1367 or fig|6666666.1014822.peg.129 or fig|6666666.1014822.peg.842 or fig|6666666.1014822.peg.129

6. Hydrolysis of L-alanyl-L-leucine
   L-alanyl-L-leucine + H2O <-> L-alanine + L-leucine  (cytoplasm)
   Genes: fig|6666666.1014822.peg.2354 or fig|6666666.1014822.peg.241 or fig|6666666.1014822.peg.3993 or fig|6666666.1014822.peg.1367 or fig|6666666.1014822.peg.129 or fig|6666666.1014822.peg.842 or fig|6666666.1014822.peg.129

7. Hydrolysis of L-alanyl-L-threonine
   L-alanyl-L-threonine + H2O <-> L-alanine + L-threonine  (cytoplasm)
   Genes: fig|6666666.1014822.peg.2354 or fig|6666666.1014822.peg.241 or fig|6666666.1014822.peg.3993 or fig|6666666.1014822.peg.1367 or fig|6666666.1014822.peg.129 or fig|6666666.1014822.peg.842 or fig|6666666.1014822.peg.129

8. Hydrolysis of L-methionyl-L-alanine
   H2O + L-methionyl-L-alanine <-> L-alanine + L-methionine  (cytoplasm)
   Genes: fig|6666666.1014822.peg.2354 or fig|6666666.1014822.peg.241 or fig|6666666.1014822.peg.3993 or fig|6666666.1014822.peg.1367 or fig|6666666.1014822.peg.129 or fig|6666666.1014822.peg.842 or fig|6666666.1014822.peg.129

9. Hydrolysis of Glycyl-L-methionine
   Glycyl-L-methionine + H2O <-> Glycine + L-methionine  (cytoplasm)
   Genes: fig|6666666.1014822.peg.2354 or fig|6666666.1014822.peg.241 or fig|6666666.1014822.peg.3993 or fig|6666666.1014822.peg.1367 or fig|6666666.1014822.peg.129 or fig|6666666.1014822.peg.842 or fig|6666666.1014822.peg.129

10. Hydrolysis of Glycyl-L-asparagine
   Glycyl-L-asparagine + H2O <-> L-asparagine + Glycine  (cytoplasm)
   Genes: fig|6666666.1014822.peg.2354 or fig|6666666.1014822.peg.241 or fig|6666666.1014822.peg.3993 or fig|6666666.1014822.peg.1367 or fig|6666666.1014822.peg.129 or fig|6666666.1014822.peg.842 or fig|6666666.1014822.peg.129

11. Hydrolysis of Glycyl-L-aspartate
   Glycyl-L-aspartate + H2O <-> L-aspartate + Glycine  (cytoplasm)
   Genes: fig|6666666.1014822.peg.2354 or fig|6666666.1014822.peg.241 or fig|6666666.1014822.peg.3993 or fig|6666666.1014822.peg.1367 or fig|6666666.1014822.peg.129 or fig|6666666.1014822.peg.842 or fig|6666666.1014822.peg.129

12. Hydrolysis of Glycyl-L-glutamine
   Glycyl-L-glutamine + H2O <-> L-glutamine + Glycine  (cytoplasm)
   Genes: fig|6666666.1014822.peg.2354 or fig|6666666.1014822.peg.241 or fig|6666666.1014822.peg.3993 or fig|6666666.1014822.peg.1367 or fig|6666666.1014822.peg.129 or fig|6666666.1014822.peg.842 or fig|6666666.1014822.peg.129

13. Hydrolysis of Glycyl-L-glutamate
   Glycyl-L-glutamate + H2O <-> L-glutamate + Glycine  (cytoplasm)
   Genes: fig|6666666.1014822.peg.2354 or fig|6666666.1014822.peg.241 or fig|6666666.1014822.peg.3993 or fig|6666666.1014822.peg.1367 or fig|6666666.1014822.peg.129 or fig|6666666.1014822.peg.842 or fig|6666666.1014822.peg.129

14. Hydrolysis of Glycylleucine, EC 3.4.11.2
   Glycylleucine + H2O <-> Glycine + L-leucine  (cytoplasm)
   Genes: fig|6666666.1014822.peg.2354 or fig|6666666.1014822.peg.241 or fig|6666666.1014822.peg.3993 or fig|6666666.1014822.peg.1367 or fig|6666666.1014822.peg.129 or fig|6666666.1014822.peg.842 or fig|6666666.1014822.peg.129

15. Hydrolysis of Glycylphenylalanine, EC 3.4.11.2, 3.4.13
   Glycylphenylalanine + H2O <-> Glycine + L-phenylalanine  (cytoplasm)
   Genes: fig|6666666.1014822.peg.2354 or fig|6666666.1014822.peg.241 or fig|6666666.1014822.peg.3993 or fig|6666666.1014822.peg.1367 or fig|6666666.1014822.peg.129 or fig|6666666.1014822.peg.842 or fig|6666666.1014822.peg.129

16. Hydrolysis of Prolylglycine, EC 3.4.13.18
   Glycylproline + H2O <-> Glycine + L-proline  (cytoplasm)
   Genes: fig|6666666.1014822.peg.2354 or fig|6666666.1014822.peg.241 or fig|6666666.1014822.peg.3993 or fig|6666666.1014822.peg.1367 or fig|6666666.1014822.peg.129 or fig|6666666.1014822.peg.842 or fig|6666666.1014822.peg.129

17. Hydrolysis of Glycyl-L-tyrosine
   Glycyl-L-tyrosine + H2O <-> Glycine + L-tyrosine  (cytoplasm)
   Genes: fig|6666666.1014822.peg.2354 or fig|6666666.1014822.peg.241 or fig|6666666.1014822.peg.3993 or fig|6666666.1014822.peg.1367 or fig|6666666.1014822.peg.129 or fig|6666666.1014822.peg.842 or fig|6666666.1014822.peg.129

18. Gly-Cys aminopeptidase
   Gly-Cys + H2O -> L-cysteine + Glycine  (cytoplasm)
   Genes: fig|6666666.1014822.peg.2354 or fig|6666666.1014822.peg.241 or fig|6666666.1014822.peg.3993 or fig|6666666.1014822.peg.1367 or fig|6666666.1014822.peg.129 or fig|6666666.1014822.peg.842 or fig|6666666.1014822.peg.129

Genes: fig|6666666.1014822.peg.2354, fig|6666666.1014822.peg.241, fig|6666666.1014822.peg.3993, fig|6666666.1014822.peg.1367, fig|6666666.1014822.peg.129, fig|6666666.1014822.peg.842

Subsystem: Peptide metabolism